AGORA2 Staphylococcus aureus M0351: Fructose and mannose metabolism
Organism: Staphylococcus aureus M0351
6 reactions and 6 genes.

1. D-Fructose 1-Phosphate D-Glyceraldehyde-3-Phosphate-Lyase (FBA2), EC 4.1.2.13
   D-Fructose 1-phosphate ⇌ Dihydroxyacetone phosphate + D-Glyceraldehyde  (cytosol)
   Genes: UGW_RS14560
   Rhea 30854; KEGG R02568; MetaNetX MNXR99460

2. Hexokinase (D-Mannose:ATP) (HEX4), EC 2.7.1.1, 2.7.1.7
   ATP + D-Mannose → ADP + H+ + D-Mannose 6-phosphate  (cytosol)
   Rhea 11031; KEGG R01326; MetaNetX MNXR95795

3. Mannose-6-Phosphate Isomerase (MAN6PI), EC 5.3.1.8
   D-Mannose 6-phosphate ⇌ D-Fructose 6-phosphate  (cytosol)
   Genes: UGW_RS17090 or UGW_RS14650
   KEGG R01819; MetaNetX MNXR101382

4. mannitol-1-phosphate 5-dehydrogenase (M1PD), EC 1.1.1.17
   D-Mannitol 1-phosphate + NAD+ ⇌ D-Fructose 6-phosphate + H+ + NADH  (cytosol)
   Genes: UGW_RS14705
   MetaNetX MNXR83262

5. Phosphomannomutase (PMANM), EC 5.4.2.8
   D-Mannose 1-phosphate ⇌ D-Mannose 6-phosphate  (cytosol)
   Genes: UGW_RS16335
   Rhea 11143; KEGG R01818; MetaNetX MNXR101729

6. Hexokinase (D-Fructose:ATP) (HEX7), EC 2.7.1.1, 2.7.1.4
   ATP + D-Fructose → ADP + D-Fructose 6-phosphate + H+  (cytosol)
   Genes: UGW_RS14120
   KEGG R00867; MetaNetX MNXR100614